SRR9275195.asm1 (Gibbons-Lab/2021_microbiome_course_data): Purine metabolism
Organism: an organism or community that the file does not name
12 reactions and 9 genes.
The model file names no subsystems; reactions are grouped by the subsystem or pathway that their identifiers have in BiGG, VMH, KEGG or MetaCyc, so a group may be only a fragment of its pathway.

- DGDP + H+ + Phosphoenolpyruvate -> DGTP + Pyruvate in the cytosol. DGTP:pyruvate 2-O-phosphotransferase, cytosol (EC 2.7.1.40), encoded by k141_45_31. Rhea 30791, 30792; KEGG R01858; MetaNetX MNXR95613.
- ATP + Reduced FMN -> DATP + FMN C17H19N4O9P + H2O in the cytosol. ANTDR, encoded by k141_20_25.
- ADP + ATP + 4 H+ -> P1,P3-Bis(5-adenosyl) triphosphate + Diphosphate in the cytosol. AP3S, encoded by k141_29_25.
- H2O + P1,P3-Bis(5-adenosyl) triphosphate -> ADP + AMP + 5 H+ in the cytosol. TPHAP, no gene assigned.
- Allantoate + H2O <-> (-)-Ureidoglycolate + Urea in the cytosol. ATAH_1, no gene assigned.
- ATP + Deoxyguanosine -> ADP + DGMP + H+ in the cytosol. Deoxyguanosine kinase (EC 2.7.1.113, 2.7.1.145, 2.7.1.74), encoded by k141_11_37. Rhea 19201, 19202; KEGG R01967; MetaNetX MNXR97323.
- ATP + GTP + 6 H+ -> AMP + PppGpp in the cytosol. GDPDPKE, encoded by k141_3_2 or k141_3_36.
- H2O + PppGpp -> 8 H+ + Phosphate + Guanosine 3',5'-bis(diphosphate) in the cytosol. GDTPR, encoded by k141_3_36 or k141_45_62.
- H2O + PppGpp -> GTP + 7 H+ + Diphosphate in the cytosol. PPGPPDPE, encoded by k141_3_2.
- Guanosine + H2O -> Guanine + D-Ribose in the cytosol. Ribosylpyrimidine nucleosidase (EC 3.2.2.1, 3.2.2.8), encoded by k141_11_67 or k141_43_51. Rhea 30771, 30772; KEGG R01677; MetaNetX MNXR100392.
- Reduced FMN + GTP -> DGTP + FMN C17H19N4O9P + H2O in the cytosol. RNTR2_2, encoded by k141_20_25.
- DADP + H+ + Phosphoenolpyruvate -> DATP + Pyruvate in the cytosol. DATP:pyruvate O2-phosphotransferase Purine metabolism EC:2.7.1.40, encoded by k141_45_31. Rhea 30727, 30728; KEGG R01138; MetaNetX MNXR97145.